R GROUP SYNTHESIS in an organism or community that the file does not name
Subsystem of reduced_model_S9 (LewisLabUCSD/iCHO3K), a genome-scale metabolic model of an organism or community that the file does not name. It holds 3 reactions.

reaction | equation | compartment | EC | gene rule | PMID
R group artificial flux | tetradecanoyl-coa (n-c14:0coa) [cytosol] → 0.125 CoA [mitochondrion] + 0.875 R group 1 Coenzyme A [cytosol] | several | - | - | -
R group artificial flux | 0.25 CoA [mitochondrion] + 2 H+ [mitochondrion] + 2 NADPH [mitochondrion] + 2 FADH2 [mitochondrion] + c20:4-coa [cytosol] → 2 NADP+ [mitochondrion] + 2 FAD [mitochondrion] + 1.25 r group 2 coenzyme a [cytosol] | several | - | - | -
R group to palmitate conversion | rtotal3coa c ⇌ palmitoyl-coa (n-c16:0coa) | mitochondrion | - | - | -